NP_bin_45_pep (JianfengLiu1/Biohydrogen_GEMs_iMeta): Alternate Carbon and Nitrogen source, Amines and Polyamines Metabolism
Organism: an organism or community that the file does not name
3 reactions and 1 gene.
The model file names no subsystems; reactions are grouped by the subsystem or pathway that their identifiers have in BiGG, VMH, KEGG or MetaCyc, so a group may be only a fragment of its pathway.

- Glycine betaine + H2O + O2 => N,N-Dimethylglycine + Formaldehyde + Hydrogen peroxide in the cytosol. Glycine betaine demethylase, encoded by NP_bin_45_GM002124.
- N,N-Dimethylglycine + H2O + NAD+ <=> Formaldehyde + H+ + NADH + Sarcosine in the cytosol. Dimethylglycine dehydrogenase, no gene assigned.
- O2 + Sarcosine + 5,6,7,8-Tetrahydrofolate => Glycine + Hydrogen peroxide + 5,10-Methylenetetrahydrofolate in the cytosol. Sarcosine oxidase  tetrahydrofolate dependent, no gene assigned.